Path2Models BMID000000140457: Styrene degradation
Organism: Clavibacter michiganensis subsp. sepedonicus (strain ATCC 33113 / JCM 9667)
2 reactions and 1 gene.
The model assigns no subsystems; reactions are grouped by the KEGG pathway of their KEGG reaction, so a group may be only a fragment of its pathway. Arrows are two-way because the pipeline did not curate directions.

reaction | equation | compartment | EC | gene rule | PMID
MNXR706_i: 2-phenylacetamide amidohydrolase | H(+) + H2O + 2-phenylacetamide <-> H(+) + NH4(+) + phenylacetate | intracellular | 3.5.1.4 | CMS_RS07170 [CMS_1447] | -
MNXR55043_i: R05551 | H2O + acrylamide <-> acrylate + NH4(+) | intracellular | 3.5.1.4, 3.5.1.49 | CMS_RS07170 [CMS_1447] | -